Mycolic acid biosynthesis - Bacillus cereus AH187
KEGG pathway bcr00074
Organism: Bacillus cereus AH187 (Prokaryotes > Bacteria > Bacilli > Bacillus)
Projected from a reference pathway through KEGG orthologs, so not all of it need apply to this organism.
Only part of this genome's gene assignments is listed here.
Class: Metabolism > Lipid metabolism

[Reactions]
- Malonyl-CoA + Acyl-carrier protein => Malonyl-[acyl-carrier protein]. Malonyl-CoA + Acyl-carrier protein <=> CoA + Malonyl-[acyl-carrier protein] (R01626, EC 2.3.1.39). Catalysed by [acyl-carrier-protein] S-malonyltransferase: fabD (BCAH187_A3900).
- Apo-[acyl-carrier protein] => Acyl-carrier protein. CoA + Apo-[acyl-carrier protein] <=> Adenosine 3',5'-bisphosphate + Acyl-carrier protein (R01625, EC 2.7.8.7). Catalysed by holo-[acyl-carrier protein] synthase: acpS (BCAH187_A0284).
